One subsystem of EMBL GEMs Mycoplasma hyopneumoniae J, a genome-scale metabolic model of Mycoplasma hyopneumoniae J: 5 reactions and 1 gene.
The model file names no subsystems; reactions are grouped by the subsystem or pathway that their identifiers have in BiGG, VMH, KEGG or MetaCyc, so a group may be only a fragment of its pathway.

reaction | equation | compartment | EC | gene rule | PMID
3  nucleotidase  3  AMP | H2O + 3'-AMP => Adenosine + Phosphate | cytosol | 3.1.3.6 | MHJ_RS03340 | -
3  nucleotidase  3  UMP | H2O + 3'-UMP => Phosphate + Uridine | cytosol | 3.1.3.6 | MHJ_RS03340 | -
3  nucleotidase  3  cMP | H2O + 3'-cmp => Cytidine + Phosphate | cytosol | 3.1.3.6 | MHJ_RS03340 | -
3  nucleotidase  guanosine 3  phosphate | H2O + 3'-GMP => Guanosine + Phosphate | cytosol | 3.1.3.6 | MHJ_RS03340 | -
NAD kinase  dGTP | DGTP + NAD+ => DGDP + H+ + NADP+ | cytosol | 2.7.1.23 | - | -

Subsystem: Nucleotides and nucleic acids